AGORA2 Mycobacterium abscessus 5S 0421: Thiamine metabolism
Organism: Mycobacterium abscessus 5S 0421
12 reactions and 19 genes.
Reactions are grouped by the subsystem they have in other AGORA2 strains.

1. 4-amino-5-hydroxymethyl-2-methylpyrimidine synthetase
   5-amino-1-(5-phospho-D-ribosyl)imidazole + H2O -> 4-Amino-5-hydroxymethyl-2-methylpyrimidine + glycolaldehyde + 0.5 O2 + phosphate  (cytoplasm)
   Genes: HK04_RS07005
   MetaNetX MNXR80464

2. hydroxymethylpyrimidine kinase (ATP), EC 2.7.1.49
   4-Amino-5-hydroxymethyl-2-methylpyrimidine + ATP -> 4-Amino-2-methyl-5-phosphomethylpyrimidine + ADP + H+  (cytoplasm)
   Genes: HK04_RS07000
   MetaNetX MNXR2985

3. phosphomethylpyrimidine kinase, EC 2.7.4.7
   4-Amino-2-methyl-5-phosphomethylpyrimidine + ATP -> 2-Methyl-4-amino-5-hydroxymethylpyrimidine diphosphate + ADP  (cytoplasm)
   Genes: 1001729.3.3792_18.peg
   MetaNetX MNXR69768

4. thiamine-phosphate diphosphorylase, EC 2.5.1.3
   2-Methyl-4-amino-5-hydroxymethylpyrimidine diphosphate + 4-Methyl-5-(2-phosphoethyl)-thiazole + H+ -> Diphosphate + Thiamin monophosphate  (cytoplasm)
   Genes: HK04_RS06890
   MetaNetX MNXR55960

5. thiamine-phosphate kinase, EC 2.7.4.16
   ATP + Thiamin monophosphate -> ADP + Thiamine diphosphate  (cytoplasm)
   Genes: HK04_RS12125

6. Thiamine-phosphate diphosphorylase
   2-Methyl-4-amino-5-hydroxymethylpyrimidine diphosphate + 4-Methyl-5-[2-(phosphonooxy)ethyl]-1,3-thiazole-2-carboxylate + 2 H+ <-> CO2 + Diphosphate + Thiamin monophosphate  (cytoplasm)
   Genes: 1001729.3.3814_5.peg

7. 4-amino-2-methyl-5-phosphomethylpyrimidine synthetase
   5-amino-1-(5-phospho-D-ribosyl)imidazole + H2O + NAD+ -> 4-Amino-2-methyl-5-phosphomethylpyrimidine + 2 Formate + 3 H+ + NADH  (cytoplasm)
   MetaNetX MNXR68362

8. 4-amino-2-methyl-5-phosphomethylpyrimidine synthetase
   5-amino-1-(5-phospho-D-ribosyl)imidazole + S-Adenosyl-L-methionine -> 4-Amino-2-methyl-5-phosphomethylpyrimidine + carbon monoxide + 5-Deoxyadenosine + Formate + 2 H+ + L-methionine  (cytoplasm)
   Genes: 1001729.3.3791_16.peg

9. Glycine oxidase, EC 1.4.3.19
   Glycine + O2 -> Hydrogen peroxide + Iminoglycine  (cytoplasm)
   Genes: 1001729.3.3813.peg
   MetaNetX MNXR94114

10. Thiazole synthase
   1-deoxy-D-xylulose 5-phosphate + Iminoglycine + Thiocarboxy-[ThiS protein] <-> 2-[(2R,5Z)-2-Carboxy-4-methylthiazol-5(2H)-ylidene]ethyl phosphate + 2 H2O + H+ + [ThiS protein]  (cytoplasm)
   Genes: 1001729.3.3811.peg

11. Glycine oxidase, EC 1.4.3.19, 1.4.3.3
   Glycine + H2O + O2 -> glyoxylate + Hydrogen peroxide + Ammonium  (cytoplasm)
   Genes: HK04_RS06895

12. thiazole phosphate synthesis
   ATP + L-cysteine + 1-deoxy-D-xylulose 5-phosphate + L-tyrosine -> 4-Hydroxy-benzyl alcohol + 4-Methyl-5-(2-phosphoethyl)-thiazole + L-alanine + AMP + CO2 + H2O + H+ + Diphosphate  (cytoplasm)
   Genes: HK04_RS10525 and unknown gene and (HK04_RS02785 or HK04_RS11780 or HK04_RS04830 or HK04_RS01505 or HK04_RS02020 or HK04_RS02735) and HK04_RS06905 and unknown gene and HK04_RS06900
   MetaNetX MNXR69971

Genes: HK04_RS07005, 1001729.3.3791_16.peg, 1001729.3.3811.peg, 1001729.3.3813.peg, HK04_RS06895, HK04_RS07000, 1001729.3.3792_18.peg, HK04_RS10525, HK04_RS02785, HK04_RS11780, HK04_RS04830, HK04_RS01505, HK04_RS02020, HK04_RS02735, HK04_RS06905, HK04_RS06900, HK04_RS12125, HK04_RS06890, 1001729.3.3814_5.peg